Amino sugar and nucleotide sugar metabolism in Lactobacillus crispatus
Subsystem of Lactobacillus crispatus strain UMNLC16 (Tjmoutinho/Lactobacillus), a genome-scale metabolic model of Lactobacillus crispatus. It holds 12 reactions and 9 genes.
The model file names no subsystems; reactions are grouped by the subsystem or pathway that their identifiers have in BiGG, VMH, KEGG or MetaCyc, so a group may be only a fragment of its pathway.

reaction | equation | compartment | EC | gene rule | PMID
CDP-3,6-dideoxy-D-glucose 2-epimerase | CDPparatose ⇌ CDPtyvelose | cytosol | 5.1.3.10 | 47770__SBML_DOTQSBML_DOT__peg_._791 | -
N-Acetyl-D-glucosamine-6-phosphate amidohydrolase | H2O + N-Acetyl-D-glucosamine 6-phosphate ⇌ Acetate + D-Glucosamine phosphate | cytosol | 3.5.1.25 | 47770__SBML_DOTQSBML_DOT__peg_._688 | -
D-glucosamine-6-phosphate aminohydrolase (ketol isomerizing) | H2O + D-Glucosamine phosphate → NH3 + D-fructose-6-phosphate | cytosol | 3.5.99.6 | 47770__SBML_DOTQSBML_DOT__peg_._2006 | -
D-Glucosamine 1-phosphate 1,6-phosphomutase | D-Glucosamine1-phosphate ⇌ D-Glucosamine phosphate | cytosol | 5.4.2.10 | 47770__SBML_DOTQSBML_DOT__peg_._1237 | -
UDP-N-acetylmuramate:NADP+ oxidoreductase | NADP + UDP-MurNAc ⇌ NADPH + H+ + UDP-N-acetylglucosamine enolpyruvate | cytosol | 1.1.1.158, 1.3.1.98 | 47770__SBML_DOTQSBML_DOT__peg_._1244 | -
Phosphoenolpyruvate:UDP-N-acetyl-D-glucosamine 1-carboxyvinyl-transferase | UDP-N-acetylglucosamine + Phosphoenolpyruvate ⇌ Phosphate + UDP-N-acetylglucosamine enolpyruvate | cytosol | 2.5.1.7 | 47770__SBML_DOTQSBML_DOT__peg_._1279 | -
Acetyl-CoA:D-glucosamine-1-phosphate N-acetyltransferase | Acetyl-CoA + D-Glucosamine1-phosphate → CoA + H+ + N-Acetyl-D-glucosamine1-phosphate | cytosol | 2.3.1.157 | 47770__SBML_DOTQSBML_DOT__peg_._1289 and 47770__SBML_DOTQSBML_DOT__peg_._1289 | -
UTP:N-acetyl-alpha-D-glucosamine-1-phosphate uridylyltransferase | UTP + N-Acetyl-D-glucosamine1-phosphate ⇌ PPi + UDP-N-acetylglucosamine | cytosol | 2.7.7.23 | 47770__SBML_DOTQSBML_DOT__peg_._1289 and 47770__SBML_DOTQSBML_DOT__peg_._1289 | -
UDP-N-acetyl-D-glucosamine 2-epimerase | H2O + UDP-N-acetylglucosamine → UDP + N-Acetyl-D-mannosamine | cytosol | 3.2.1.183, 5.1.3.14 | 47770__SBML_DOTQSBML_DOT__peg_._791 | -
UDP-N-acetyl-D-glucosamine 4-epimerase | UDP-N-acetylglucosamine ⇌ UDP-N-acetyl-D-galactosamine | cytosol | 5.1.3.2, 5.1.3.7 | 47770__SBML_DOTQSBML_DOT__peg_._910 | -
UDP-N-acetyl-D-glucosamine 2-epimerase | UDP-N-acetylglucosamine ⇌ UDP-N-acetyl-D-mannosamine | cytosol | 5.1.3.14 | 47770__SBML_DOTQSBML_DOT__peg_._791 | -
ATP:D-galacturonate 1-phosphotransferase | ATP + D-Galacturonate ⇌ ADP + H+ + D-Galacturonate 1-phosphate | cytosol | 2.7.1.44 | 47770__SBML_DOTQSBML_DOT__peg_._830 | -